# One carbon pool by folate - Enterobacter hormaechei NCTC 9394
KEGG pathway eclo00670
Organism: Enterobacter hormaechei NCTC 9394 (Prokaryotes > Bacteria > Enterobacteria > Enterobacter)
Derived from the reference map by orthology, which does not show that the pathway is active here.
Class: Metabolism > Metabolism of cofactors and vitamins

## C1-unit interconversion, prokaryotes (module M00140, partly present)
(1) Tetrahydrofolate <=> 5,10-Methylenetetrahydrofolate. 5,10-Methylenetetrahydrofolate + Glycine + H2O <=> Tetrahydrofolate + L-Serine (R00945, EC 2.1.2.1). Catalysed by glycine hydroxymethyltransferase: ENC_37150.
(2) 5,10-Methylenetetrahydrofolate <=> 5,10-Methenyltetrahydrofolate. 5,10-Methylenetetrahydrofolate + NADP+ <=> 5,10-Methenyltetrahydrofolate + NADPH (R01220, EC 1.5.1.5). Catalysed by methylenetetrahydrofolate dehydrogenase (NADP+) / methenyltetrahydrofolate cyclohydrolase: ENC_22180.
(3) 5,10-Methenyltetrahydrofolate <=> 10-Formyltetrahydrofolate. 5,10-Methenyltetrahydrofolate + H2O <=> 10-Formyltetrahydrofolate + H+ (R01655, EC 3.5.4.9). Catalysed by methylenetetrahydrofolate dehydrogenase (NADP+) / methenyltetrahydrofolate cyclohydrolase: ENC_22180.
(4) 10-Formyltetrahydrofolate <=> Tetrahydrofolate. Reaction R00943. No gene is listed for this step.

## Methionine degradation (module M00035, partly present)
(1) L-Methionine => S-Adenosyl-L-methionine. Orthophosphate + Diphosphate + S-Adenosyl-L-methionine <=> ATP + L-Methionine + H2O (R00177, EC 2.5.1.6). Catalysed by S-adenosylmethionine synthetase: ENC_31920.
(2) S-Adenosyl-L-methionine => S-Adenosyl-L-homocysteine. S-Adenosyl-L-methionine + DNA cytosine <=> S-Adenosyl-L-homocysteine + 5-Methylcytosine in DNA (R04858, EC 2.1.1.37). Catalysed by DNA (cytosine-5)-methyltransferase 1: ENC_42030.
(3) S-Adenosyl-L-homocysteine => L-Homocysteine. Reaction R00192. No gene is listed for this step.
(4) L-Serine + L-Homocysteine => L-Cystathionine. L-Serine + L-Homocysteine <=> L-Cystathionine + H2O (R01290, EC 4.2.1.22). Catalysed by cystathionine beta-synthase: ENC_13590.

## Further reactions
- Betaine aldehyde => Betaine. Betaine aldehyde + NAD+ + H2O <=> Betaine + NADH + 2 H+ (R02565, EC 1.2.1.8). Catalysed by betaine-aldehyde dehydrogenase: ENC_21590.
- Betaine aldehyde => Betaine. Betaine aldehyde + NADP+ + H2O <=> Betaine + NADPH + 2 H+ (R02566, EC 1.2.1.8). Catalysed by betaine-aldehyde dehydrogenase: ENC_21590.
- Tetrahydrofolate <=> 5,10-Methylenetetrahydrofolate. [Protein]-S8-aminomethyldihydrolipoyllysine + Tetrahydrofolate <=> Dihydrolipoylprotein + 5,10-Methylenetetrahydrofolate + Ammonia (R04125, EC 2.1.2.10). Catalysed by glycine cleavage system T protein (aminomethyltransferase): ENC_31450.
- 5,10-Methylenetetrahydrofolate <=> Dihydrofolate. dUMP + 5,10-Methylenetetrahydrofolate <=> Dihydrofolate + dTMP (R02101, EC 2.1.1.45). Catalysed by thymidylate synthase: ENC_30630.
- 5,10-Methylenetetrahydrofolate => 5-Methyltetrahydrofolate. 5-Methyltetrahydrofolate + NAD+ <=> 5,10-Methylenetetrahydrofolate + NADH + H+ (R07168, EC 1.5.1.54). Catalysed by methylenetetrahydrofolate reductase (NADH): ENC_01030.
- 5,10-Methenyltetrahydrofolate => Folinic acid. Folinic acid <=> 5,10-Methenyltetrahydrofolate + H2O (R02300, EC 2.1.2.10). Catalysed by glycine cleavage system T protein (aminomethyltransferase): ENC_31450.
- Folinic acid => 5,10-Methenyltetrahydrofolate. ATP + Folinic acid + H+ <=> ADP + Orthophosphate + 5,10-Methenyltetrahydrofolate (R02301, EC 6.3.3.2). Catalysed by 5-formyltetrahydrofolate cyclo-ligase: ENC_31510.
- 5,10-Methenyltetrahydrofolate => Tetrahydrofolate. 5'-Phosphoribosylglycinamide + 5,10-Methenyltetrahydrofolate + H2O <=> 5'-Phosphoribosyl-N-formylglycinamide + Tetrahydrofolate (R04326, EC 2.1.2.2). Catalysed by phosphoribosylglycinamide formyltransferase 1: ENC_37790.
- 10-Formyltetrahydrofolate => Tetrahydrofolate. 10-Formyltetrahydrofolate + H2O <=> Formate + Tetrahydrofolate (R00944, EC 3.5.1.10). Catalysed by formyltetrahydrofolate deformylase: ENC_07900.
- 10-Formyltetrahydrofolate <=> Tetrahydrofolate. 10-Formyltetrahydrofolate + 5'-Phosphoribosylglycinamide <=> Tetrahydrofolate + 5'-Phosphoribosyl-N-formylglycinamide (R04325, EC 2.1.2.2). Catalysed by phosphoribosylglycinamide formyltransferase 1: ENC_37790.
- 10-Formyltetrahydrofolate <=> Tetrahydrofolate. 10-Formyltetrahydrofolate + 1-(5'-Phosphoribosyl)-5-amino-4-imidazolecarboxamide <=> Tetrahydrofolate + 1-(5'-Phosphoribosyl)-5-formamido-4-imidazolecarboxamide (R04560, EC 2.1.2.3). Catalysed by phosphoribosylaminoimidazolecarboxamide formyltransferase / IMP cyclohydrolase: ENC_01200.
- L-Homocysteine => L-Methionine. S-Methyl-L-methionine + L-Homocysteine <=> 2 L-Methionine (R11063, EC 2.1.1.10). Catalysed by homocysteine S-methyltransferase: ENC_23980.

## Other genes on the map
- ENC_31430: glycine dehydrogenase (decarboxylating) alpha subunit/glycine dehydrogenase (decarboxylating) beta subunit [K00281; EC 1.4.4.2]
- ENC_46290: dihydrolipoamide dehydrogenase [K00382; EC 1.8.1.4]
- ENC_31440: glycine cleavage system H protein [K02437]

## Modules complete in this genome
- Glycine cleavage system (M00621)
